Cardiolipin Biosynthesis CL(i-13:0/a-25:0/i-20:0/i-16:0) (SMP0056823, PW057744)

Organism: Homo sapiens
Category: Metabolite Pathway / Disease

Description
Cardiolipin (CL) is an important component of the inner mitochondrial membrane where it constitutes about 20% of the total lipid composition. It is essential for the optimal function of numerous enzymes that are involved in mitochondrial energy metabolism. (Wikipedia) Cardiolipin biosynthesis occurs mainly in the mitochondria, but there also exists an alternative synthesis route for CDP-diacylglycerol that takes place in the endoplasmic reticulum. This second route may supplement this pathway. All membrane-localized enzymes are coloured dark green in the image. First, dihydroxyacetone phosphate (or glycerone phosphate) from glycolysis is used by the cytosolic enzyme glycerol-3-phosphate dehydrogenase [NAD(+)] to synthesize sn-glycerol 3-phosphate. Second, the mitochondrial outer membrane enzyme glycerol-3-phosphate acyltransferase esterifies an acyl-group to the sn-1 position of sn-glycerol 3-phosphate to form 1-acyl-sn-glycerol 3-phosphate (lysophosphatidic acid or LPA). Third, the enzyme 1-acyl-sn-glycerol-3-phosphate acyltransferase converts LPA into phosphatidic acid (PA or 1,2-diacyl-sn-glycerol 3-phosphate) by esterifying an acyl-group to the sn-2 position of the glycerol backbone. PA is then transferred to the inner mitochondrial membrane to continue cardiolipin synthesis. Fourth, magnesium-dependent phosphatidate cytidylyltransferase catalyzes the conversion of PA into CDP-diacylglycerol. Fifth, CDP-diacylglycerol--glycerol-3-phosphate 3-phosphatidyltransferase synthesizes phosphatidylglycerophosphate (PGP). Sixth, phosphatidylglycerophosphatase and protein-tyrosine phosphatase dephosphorylates PGP to form phosphatidylglycerol (PG). Last, cardiolipin synthase catalyzes the synthesis of cardiolipin by transferring a phosphatidyl group from a second CDP-diacylglycerol to PG. It requires a divalent metal cation cofactor. Newly synthesized cardiolipins undergo remodeling, a process carried out by the enzyme tafazzin. A mutated tafazzin gene disrupts this post-synthetic remodeling and causes Barth syndrome (BTHS), an X-linked human disease (PMID: 16973164). BTHS patients seem to lack acyl specificity and consequently, many potential cardiolipin species can exist (PMID: 16226238).

Steps
1. NADH + Dihydroxyacetone phosphate + Hydrogen Ion => NAD + Glycerol 3-phosphate; catalyst: Glycerol-3-phosphate dehydrogenase [NAD(+)], cytoplasmic (GPD1)
2. Isotridecanoyl-CoA + Glycerol 3-phosphate => Coenzyme A + LPA(i-13:0/0:0); catalyst: Glycerol-3-phosphate acyltransferase 1, mitochondrial (GPAM)
3. LPA(i-13:0/0:0) + Anteisopentacosanoyl-CoA => Coenzyme A + PA(i-13:0/a-25:0); catalyst: 1-acyl-sn-glycerol-3-phosphate acyltransferase epsilon (AGPAT5)
4. Cytidine triphosphate + PA(i-13:0/a-25:0) => CDP-DG(i-13:0/a-25:0) + Pyrophosphate; catalyst: Phosphatidate cytidylyltransferase 2 (CDS2); EC 2.7.7.41
5. CDP-DG(i-13:0/a-25:0) + Glycerol 3-phosphate => Cytidine monophosphate + PGP(i-13:0/a-25:0); catalyst: CDP-diacylglycerol--glycerol-3-phosphate 3-phosphatidyltransferase, mitochondrial (PGS1); EC 2.7.8.5
6. Water + PGP(i-13:0/a-25:0) => PG(i-13:0/a-25:0) + Phosphate; catalyst: Phosphatidylglycerophosphatase and protein-tyrosine phosphatase 1 (PTPMT1)
7. CDP-DG(i-20:0/i-16:0) + PG(i-13:0/a-25:0) => Cytidine monophosphate + CL(i-13:0/a-25:0/i-20:0/i-16:0); catalyst: Cardiolipin synthase (CRLS1)

Linked pathways
Glycolysis via Dihydroxyacetone phosphate

Proteins
Phosphatidate cytidylyltransferase 2 (CDS2, O95674); Cardiolipin synthase (CRLS1, Q9UJA2); CDP-diacylglycerol--glycerol-3-phosphate 3-phosphatidyltransferase, mitochondrial (PGS1, Q32NB8); Glycerol-3-phosphate acyltransferase 1, mitochondrial (GPAM, Q9HCL2); Glycerol-3-phosphate dehydrogenase [NAD(+)], cytoplasmic (GPD1, P21695); Phosphatidylglycerophosphatase and protein-tyrosine phosphatase 1 (PTPMT1, Q8WUK0); 1-acyl-sn-glycerol-3-phosphate acyltransferase epsilon (AGPAT5, Q9NUQ2)

Metabolites
Anteisopentacosanoyl-CoA; CDP-DG(i-13:0/a-25:0); CDP-DG(i-20:0/i-16:0); CL(i-13:0/a-25:0/i-20:0/i-16:0); Coenzyme A; Cytidine monophosphate; Cytidine triphosphate; Dihydroxyacetone phosphate; Glycerol 3-phosphate; Hydrogen Ion; Isotridecanoyl-CoA; LPA(i-13:0/0:0); NAD; NADH; PA(i-13:0/a-25:0); PG(i-13:0/a-25:0); PGP(i-13:0/a-25:0); Phosphate; Pyrophosphate; Water

References
PMID 16678169, PMID 21173190, PMID 22409430, PMID 18238778, PMID 16460752, PMID 24549054, PMID 7772607, PMID 14702039, PMID 17974005